Phosphonate and phosphinate metabolism - Klebsiella pneumoniae subsp. pneumoniae ATCC 43816 KPPR1
KEGG pathway kpt00440
Organism: Klebsiella pneumoniae subsp. pneumoniae ATCC 43816 KPPR1 (Prokaryotes > Bacteria > Enterobacteria > Klebsiella)
The steps and any description are KEGG's general ones. This genome's genes are matched to them by orthology.
Class: Metabolism > Metabolism of other amino acids

Natural products containing carbon-phosphorous bonds, so-called C-P compounds, are derivatives of phosphonate and phosphinate with substitution of alkyl group for hydrogen of phosphorus-hydrogen bonds. C-P compounds have been found in many organisms, but only protists and bacteria, mostly Actinobacteria, have biosynthetic capacity. A common reaction in the biosynthetic pathway is C-P bond forming reaction from phosphoenolpyruvate (PEP) to phosphonopyruvate (PnPy) catalyzed by PEP phosphomutase. 2-Aminoethylphosphonate (AEP) is the most abundant C-P compound in the natural world. AEP derivatives include phosphonoprotein, phosphonoglycan, and phosphonolipid. Other known C-P compounds are bioactive substances used in medicine (antibiotics) and agriculture (herbicide) such as fosfomycin, FR-33289, rhizocticin, and bialaphos.

## Reactions
Phosphonoacetaldehyde => Acetaldehyde. Phosphonoacetaldehyde + H2O <=> Acetaldehyde + Orthophosphate (R00747, EC 3.11.1.1). Catalysed by phosphonoacetaldehyde hydrolase: phnX (VK055_3400).
Methylphosphonate => alpha-D-Ribose 1-methylphosphonate 5-triphosphate. ATP + Methylphosphonate <=> alpha-D-Ribose 1-methylphosphonate 5-triphosphate + Adenine (R10185, EC 2.7.8.37). Catalysed by alpha-D-ribose 1-methylphosphonate 5-triphosphate synthase subunit PhnL: phnL (VK055_2972); alpha-D-ribose 1-methylphosphonate 5-triphosphate synthase subunit PhnI: VK055_2969; alpha-D-ribose 1-methylphosphonate 5-triphosphate synthase subunit PhnH: phnH (VK055_2968); alpha-D-ribose 1-methylphosphonate 5-triphosphate synthase subunit PhnG: phnG (VK055_2967).
alpha-D-Ribose 1-methylphosphonate 5-triphosphate => alpha-D-Ribose 1-methylphosphonate 5-phosphate. alpha-D-Ribose 1-methylphosphonate 5-triphosphate + H2O <=> alpha-D-Ribose 1-methylphosphonate 5-phosphate + Diphosphate (R10186, EC 3.6.1.63). Catalysed by alpha-D-ribose 1-methylphosphonate 5-triphosphate diphosphatase: phnM (VK055_2973).
alpha-D-Ribose 1-methylphosphonate 5-phosphate => Methane + alpha-D-Ribose 1,2-cyclic phosphate 5-phosphate. alpha-D-Ribose 1-methylphosphonate 5-phosphate + S-Adenosyl-L-methionine + Reduced acceptor <=> alpha-D-Ribose 1,2-cyclic phosphate 5-phosphate + Methane + L-Methionine + 5'-Deoxyadenosine + Acceptor (R10204, EC 4.7.1.1). Catalysed by alpha-D-ribose 1-methylphosphonate 5-phosphate C-P lyase: VK055_2970.
alpha-D-Ribose 1,2-cyclic phosphate 5-phosphate => D-Ribose 1,5-bisphosphate. alpha-D-Ribose 1,2-cyclic phosphate 5-phosphate + H2O <=> D-Ribose 1,5-bisphosphate (R10205, EC 3.1.4.55). Catalysed by phosphoribosyl 1,2-cyclic phosphate phosphodiesterase: phnP (VK055_2975).
2-Aminoethylphosphonate => Phosphonoacetaldehyde. 2-Aminoethylphosphonate + Pyruvate <=> Phosphonoacetaldehyde + L-Alanine (R04152, EC 2.6.1.37). Catalysed by 2-aminoethylphosphonate-pyruvate transaminase: phnW (VK055_3402).
